One subsystem of Generated by homology with MetaCyc database (JunGeng/Microbiota-D3), a genome-scale metabolic model of Megasphaera elsdenii: 4 reactions and 3 genes.

1. dTDP kinase, EC 2.7.4.6
   ATP + dTDP → ADP + dTTP  (system)
   Genes: WP_014015756.1
   Rhea 27683; KEGG R02093

2. CDP reductase, EC 1.17.4.1
   CDP + Red-Thioredoxin → dCDP + Ox-Thioredoxin + H2O  (system)
   Genes: WP_054336221.1
   Rhea 28040; KEGG R02024

3. dCDP kinase, EC 2.7.4.6
   ATP + dCDP → ADP + dCTP  (system)
   Genes: WP_014015756.1
   Rhea 27679; KEGG R02326

4. dTMP synthase;thymidylate synthase;5,10-methylenetetrahydrofolate:dUMP C-methyltransferase, EC 2.1.1.45
   dUMP + (-)CH2H4folate → DIHYDROFOLATE-GLU-N + dTMP  (system)
   Genes: WP_014016362.1
   Rhea 12105; KEGG R02101

Subsystem: pyrimidine deoxyribonucleotides de novo biosynthesis I